AGORA2 Escherichia coli O104 H4 str 11 02092: NAD metabolism
Organism: Escherichia coli O104 H4 str 11 02092
20 reactions and 27 genes.

- L-aspartate + Water + O2 -> Hydrogen peroxide + Ammonium + Oxaloacetate in the cytosol. L-aspartate oxidase (EC 1.4.3.16), encoded by BAE64_RS21580 or WP_001094498.1.
- L-aspartate + Fumarate -> proton + Iminoaspartate + Succinate in the cytosol. L-aspartate oxidase (EC 1.4.3.16), no gene assigned.
- Dihydroxyacetone phosphate + Iminoaspartate -> 2 Water + hydrogenphosphate + quinolinate(2-) in the cytosol. quinolinate synthase (EC 4.1.99.-), encoded by 1240770.3.2829.peg.
- 2 proton + 5-Phospho-alpha-D-ribose 1-diphosphate + quinolinate(2-) -> Carbon dioxide + Nicotinate D-ribonucleotide + Diphosphate in the cytosol. Nicotinate-Nucleotide Diphosphorylase (Carboxylating) (EC 2.4.2.19), encoded by 1240770.3.2168.peg.
- ATP + proton + Nicotinate D-ribonucleotide -> Deamino-NAD+ + Diphosphate in the cytosol. Nicotinate-Nucleotide Adenylyltransferase (EC 2.7.7.1, 2.7.7.18), encoded by 1240770.3.2727.peg.
- ATP + Deamino-NAD+ + Ammonium -> AMP + proton + Nicotinamide adenine dinucleotide + Diphosphate in the cytosol. NAD synthase (nh3) (EC 6.3.1.5, 6.3.5.1), encoded by 1240770.3.1756.peg.
- ATP + Deamino-NAD+ + L-glutamine + Water -> AMP + L-glutamate + proton + Nicotinamide adenine dinucleotide + Diphosphate in the cytosol. NAD Synthase (Glutamine-Hydrolysing) (EC 6.3.5.1), encoded by WP_000970109.1.
- 5,6-Dimethylbenzimidazole + Nicotinate D-ribonucleotide -> N1-(5-Phospho-alpha-D-ribosyl)-5,6-dimethylbenzimidazole + proton + Nicotinate in the cytosol. Nicotinate-nucleotide dimethylbenzimidazole phosphoribosyltransferase (EC 2.4.2.21), encoded by BAE64_RS17935 or WP_001193802.1.
- proton + Nicotinate + 5-Phospho-alpha-D-ribose 1-diphosphate -> Nicotinate D-ribonucleotide + Diphosphate in the cytosol. NAPRTase (EC 2.4.2.11), encoded by WP_001297200.1 or BAE64_RS15395.
- Water + Nicotinate D-ribonucleotide -> Nicotinate D-ribonucleoside + hydrogenphosphate in the cytosol. Nicotinate D-Ribonucleotide Phosphohydrolase (EC 3.1.3.-, 3.1.3.5), encoded by BAE64_RS12845.
- proton + Nicotinate + alpha-D-Ribose 1-phosphate <-> Nicotinate D-ribonucleoside + hydrogenphosphate in the cytosol. nucleotide phosphatase (EC 2.4.2.1), encoded by BAE64_RS10205 or (WP_000224877.1 or WP_000084573.1).
- L-aspartate + O2 -> Hydrogen peroxide + proton + Iminoaspartate in the cytosol. L-aspartate oxidase (EC 1.4.3.16), encoded by 1240770.3.4295.peg.
- ATP + Nicotinamide adenine dinucleotide -> ADP + proton + Nicotinamide adenine dinucleotide phosphate in the cytosol. NAD Kinase (EC 2.7.1.23), encoded by BAE64_RS21790.
- dTTP + Nicotinamide adenine dinucleotide -> dTDP + proton + Nicotinamide adenine dinucleotide phosphate in the cytosol. NAD kinase (dTTP) (EC 2.7.1.23), encoded by BAE64_RS21790.
- Water + Nicotinamide adenine dinucleotide phosphate -> Nicotinamide adenine dinucleotide + hydrogenphosphate in the cytosol. NADP phosphatase (EC 3.1.3.-, 3.1.3.1, 3.1.3.2), encoded by WP_001299673.1.
- ATP + proton + NMN -> Nicotinamide adenine dinucleotide + Diphosphate in the cytosol. nicotinamide-nucleotide adenylyltransferase (EC 2.7.7.1, 2.7.7.18), encoded by BAE64_RS10235 or BAE64_RS13550.
- ADP + proton + NMN -> ATP + N-Ribosylnicotinamide in the cytosol. NMN phosphatase (EC 3.1.3.2), encoded by BAE64_RS10235 or BAE64_RS10425.
- hydrogenphosphate + N-Ribosylnicotinamide <-> proton + Nicotinamide + alpha-D-Ribose 1-phosphate in the cytosol. Purine-Nucleoside Phosphorylase (EC 2.4.2.-, 2.4.2.1), encoded by BAE64_RS10205 or (WP_000084573.1 or WP_000224877.1).
- Water + Nicotinamide -> Nicotinate + Ammonium in the cytosol. nicotinamidase (EC 3.5.1.19), encoded by BAE64_RS08970.
- Nicotinamide adenine dinucleotide + Nicotinamide adenine dinucleotide phosphate - reduced <-> Nicotinamide adenine dinucleotide - reduced + Nicotinamide adenine dinucleotide phosphate in the cytosol. NAD(P) transhydrogenase (B-specific) (EC 1.6.1.1), encoded by (WP_001120810.1 or BAE64_RS06085) or BAE64_RS03650 or (BAE64_RS03645 or WP_000014036.1).